Chorismate Biosynthesis (PW411077)

Organism: [Clostridium] symbiosum WAL-14163
Category: Metabolic
Propagated by homology from PW000816

Description
Chorismate is an intermediate in tyrosine, phenylalanine and tryptophan synthesis and a precursor for folic acid, ubiquinone, enterochelin and menaquinone. Three enzymes catalyze the first step in chorismate biosynthesis. Synthesis may be reduced by feedback inhibition of tyrosine, phenylalanine and tryptophan to the enzymes. The biosynthesis of chorismate starts with D-Erythrose-4-phosphate getting transformed into 3-deoxy-D-arabino-heptulosonate-7-phosphate through a phospho-2-dehydro-3-deoxyheptonate aldolase. This is followed by a 3-dehydroquinate synthase converting the 3-deoxy-D-arabino-heptulosonate-7-phosphate into a 3-dehydroquinate which in turn is conveted to 3-dehydroshikimate through a 3-dehydroquinate dehydratase. At this point 3-dehydroshikimate can be turned into Shikimic acid through 2 different reactions involving Quinate/shikimate dehydrogenase and shikimate dehydrogenase 2. Shikimic acid is phosphorylated by Shikimate kinase 2 into shikimate 3-phosphate. Shikimate 3- phophate and a phosphoenolpyruvic acid are then joined through a 3-phosphoshikimate 1-carboxyvinyltransferase to produce a 5-enoylpyruvyl-shikimate 3-phosphate while releasing a phosphate. This in turn produces our final product Chorismate through a chorismate synthase.